Selenocompound metabolism in Chlamydia trachomatis serovar A (strain A2497)
Subsystem of Path2Models BMID000000142822, a genome-scale metabolic model of Chlamydia trachomatis serovar A (strain A2497). It holds 5 reactions and 3 genes.
The model assigns no subsystems; reactions are grouped by the KEGG pathway of their KEGG reaction, so a group may be only a fragment of its pathway. Arrows are two-way because the pipeline did not curate directions.

- 2 H(+) + 3 H2O + 3 NADP(+) + hydrogen selenide <-> 5 H(+) + selenous acid + 3 NADPH in the intracellular. Hydrogen selenide:NADP+ oxidoreductase (EC 1.8.1.2, 1.8.1.9), encoded by CTO_0105.
- diphosphate(3-) + AMP + Sem-tRNA(Met) <-> L-selenomethionine + ATP + tRNA(Met) in the intracellular. Selenomethionine:tRNAMet ligase (AMP-forming) (EC 6.1.1.10), encoded by CTO_0034.
- H(+) + L-alanine zwitterion + an oxidized electron acceptor + hydrogen selenide <-> AH2 + L-selenocysteine zwitterion in the intracellular. L-selenocysteine selenide-lyase (L-alanine-forming) (EC 4.4.1.16), encoded by CTO_0748.
- H2O + Se-methyl-L-selenocysteine zwitterion <-> NH4(+) + pyruvate + methylselenol in the intracellular. Se-methyl-L-selenocysteine methaneselenol-lyase (deaminating; pyruvate-forming) (EC 4.4.1.16), encoded by CTO_0748.
- 2 H2O + 2 NADP(+) + methylselenol <-> 2 H(+) + Methylselenic acid + 2 NADPH in the intracellular. methaneselenol:NADP+ oxidoreductase (EC 1.8.1.9), encoded by CTO_0105.